Pathway: RNA degradation - Elizabethkingia anophelis JM-87
KEGG pathway een03018
Organism: Elizabethkingia anophelis JM-87 (Prokaryotes > Bacteria > Bacteroidota > Elizabethkingia)
Projected from a reference pathway through KEGG orthologs, so not all of it need apply to this organism.
Class: Genetic Information Processing > Folding, sorting and degradation

The correct processing, quality control and turnover of cellular RNA molecules are critical to many aspects in the expression of genetic information. In eukaryotes, two major pathways of mRNA decay exist and both pathways are initiated by poly(A) shortening of the mRNA. In the 5' to 3' pathway, this is followed by decapping which then permits the 5' to 3' exonucleolytic degradation of transcripts. In the 3' to 5' pathway, the exosome, a large multisubunit complex, plays a key role. The exosome exists in archaeal cells, too. In bacteria, endoribonuclease E, a key enzyme involved in RNA decay and processing, organizes a protein complex called degradosome. RNase E or R interacts with the phosphate-dependent exoribonuclease polynucleotide phosphorylase, DEAD-box helicases, and additional factors in the RNA-degrading complex.

Genes
BBD30_08515: phosphopyruvate hydratase [K01689; EC 4.2.1.11]
BBD30_12490: polyribonucleotide nucleotidyltransferase [K00962; EC 2.7.7.8]
BBD30_12110: DEAD/DEAH box helicase [K11927; EC 5.6.2.7]
BBD30_16925: DEAD/DEAH box helicase [K11927; EC 5.6.2.7]
BBD30_18450: DEAD/DEAH box helicase [K11927; EC 5.6.2.7]
BBD30_06710: ribonuclease R [K12573; EC 3.1.13.1]
BBD30_18420: DEAD/DEAH box helicase [K05592; EC 5.6.2.7]
BBD30_04560: recombinase RecQ [K03654; EC 5.6.2.4]
BBD30_13835: ATP-dependent DNA helicase RecQ [K03654; EC 5.6.2.4]
BBD30_05755: transcription termination factor Rho [K03628]
BBD30_18655: ribonuclease Y [K18682; EC 3.1.-.-]
BBD30_03680: 6-phosphofructokinase [K00850; EC 2.7.1.11]
BBD30_03455: molecular chaperone DnaK [K04043]
BBD30_04135: chaperonin GroL [K04077; EC 5.6.1.7]
BBD30_03460: polyphosphate kinase 1 [K00937; EC 2.7.4.1]
BBD30_00400: tRNA nucleotidyltransferase [K00974; EC 2.7.7.72, 3.1.3.-, 3.1.4.-]
